One subsystem of 39777.9 (emmamglass/PATHGENN), a genome-scale metabolic model of Veillonella atypica: 19 reactions and 27 genes.
The model file names no subsystems; reactions are grouped by the subsystem or pathway that their identifiers have in BiGG, VMH, KEGG or MetaCyc, so a group may be only a fragment of its pathway.
Identifiers like ipo:Ilyop_1568 are KEGG genes, often of other species, which seem to stand in for this genome's matching genes.

- Pretyrosine + H+ → L-Phenylalanine + H2O + CO2 in the cytosol. L-Arogenate hydro-lyase (decarboxylating) (EC 4.2.1.51, 4.2.1.91), encoded by ipo:Ilyop_1568 or klw:DA718_06690 or vat:B7L28_08330 or cace:CACET_c30780 or ful:C4N20_13790.
- Shikimate + NADP ⇌ NADPH + H+ + 3-Dehydroshikimate in the cytosol. Shikimate 5-Dehydrogenase (EC 1.1.1.25, 1.1.1.282), encoded by ptp:RCA23_c30470 or vat:B7L28_08335.
- 5-Dehydroquinate ⇌ 3-Dehydroshikimate + H2O in the cytosol. 3-DEHYDROQUINATE-DEHYDRATASE-RXN (EC 4.2.1.10), encoded by vat:B7L28_08350.
- H2O + Phosphoenolpyruvate + D-Erythrose4-phosphate → Phosphate + DAHP in the cytosol. Dahpsyn-Rxn.N (EC 2.5.1.54, 4.1.2.15), encoded by vat:B7L28_08310.
- DAHP → 5-Dehydroquinate + Phosphate in the cytosol. 3-Dehydroquinate-Synthase-Rxn.D (EC 4.2.3.4), encoded by vat:B7L28_08315.
- ATP + Shikimate ⇌ ADP + H+ + 3-phosphoshikimate in the cytosol. ATP:shikimate 3-phosphotransferase (EC 2.7.1.71), encoded by vat:B7L28_05295 or vat:B7L28_03800 or vrm:44547418_01089.
- Phosphoenolpyruvate + 3-phosphoshikimate → 5-O--1-Carboxyvinyl-3-phosphoshikimate + Phosphate in the cytosol. 3-Phosphoshikimate 1-Carboxyvinyltransferase (EC 2.5.1.19), encoded by vat:B7L28_08320.
- 5-O--1-Carboxyvinyl-3-phosphoshikimate → Phosphate + Chorismate in the cytosol. Chorismate Synthase (EC 4.2.3.5), encoded by vat:B7L28_08325.
- Chorismate → Prephenate in the cytosol. Chorismate Mutase (EC 5.4.99.5), encoded by vat:B7L28_08330 or vat:B7L28_04355.
- Prephenate + H+ → Phenylpyruvate + H2O + CO2 in the cytosol. Prephenate Dehydratase (EC 4.2.1.51, 4.2.1.91), encoded by ipo:Ilyop_1568 or klw:DA718_06690 or vat:B7L28_08330 or cace:CACET_c30780 or ful:C4N20_13790.
- NAD + Prephenate → p-hydroxyphenylpyruvate + NADH + CO2 in the cytosol. Prephenate Dehydrogenase (EC 1.3.1.12), encoded by tmr:Tmar_0221 or vdn:NCTC11831_01574.
- Oxaloacetate + Pretyrosine ⇌ L-Aspartate + Prephenate in the cytosol. L-arogenate:2-oxoglutarate aminotransferase (EC 2.6.1.57, 2.6.1.78), encoded by vat:B7L28_05455 or mdv:C5Q96_00430.
- L-Glutamine + Chorismate → Pyruvate + L-Glutamate + H+ + Anthranilate in the cytosol. ANS (EC 4.1.3.27), encoded by vat:B7L28_01455 or vat:B7L28_01450 or sen:SACE_5354.
- Anthranilate + PRPP → N-5-phosphoribosyl-anthranilate + PPi + H+ in the cytosol. ANPRT (EC 2.4.2.18), encoded by vat:B7L28_01460.
- N-5-phosphoribosyl-anthranilate ⇌ 1-(2-carboxyphenylamino)-1-deoxyribulose 5-phosphate in the cytosol. Pra Isomerase (EC 5.3.1.24), encoded by vat:B7L28_01465.
- 1-(2-carboxyphenylamino)-1-deoxyribulose 5-phosphate + H+ → H2O + CO2 + Indoleglycerol phosphate in the cytosol. 1-(2-Carboxyphenylamino)-1-deoxy-D-ribulose-5-phosphate (EC 4.1.1.48), encoded by vat:B7L28_01465.
- Indoleglycerol phosphate ⇌ indol + Glyceraldehyde3-phosphate in the cytosol. (1S,2R)-1-C-(Indol-3-Yl)Glycerol 3-Phosphate D-Glyceraldehyde-3-Phosphate-Lyase (EC 4.1.2.8, 4.2.1.20), encoded by vat:B7L28_01470 or vat:B7L28_01475.
- L-Serine + indol → L-Tryptophan + H2O in the cytosol. L-Serine hydro-lyase (adding indoleglycerol-phosphate) (EC 4.2.1.122, 4.2.1.20), encoded by vat:B7L28_01470 or vat:B7L28_01475.
- NH3 + Chorismate → H2O + Pyruvate + H+ + Anthranilate in the cytosol. Chorismate Pyruvate-Lyase (Amino-Accepting; Anthranilate-Forming) (EC 4.1.3.27), encoded by vat:B7L28_01455 or vat:B7L28_01450 or sen:SACE_5354.

Genes: vat:B7L28_08320, vat:B7L28_08315, ipo:Ilyop_1568, klw:DA718_06690, vat:B7L28_08330, cace:CACET_c30780, ful:C4N20_13790, vat:B7L28_04355, tmr:Tmar_0221, vdn:NCTC11831_01574, vat:B7L28_01460, vat:B7L28_01470, vat:B7L28_01475, vat:B7L28_01465, vat:B7L28_08350, vat:B7L28_01455, vat:B7L28_01450, sen:SACE_5354, ptp:RCA23_c30470, vat:B7L28_08335, vat:B7L28_08325, vat:B7L28_08310, vat:B7L28_05295, vat:B7L28_03800, vrm:44547418_01089, vat:B7L28_05455, mdv:C5Q96_00430

Subsystem: Phenylalanine, tyrosine and tryptophan biosynthesis